Pathway: Biosynthesis of secondary metabolites - Melittangium boletus (part 2 of 3)
KEGG pathway mbd01110
Organism: Melittangium boletus (Prokaryotes > Bacteria > Myxococcota > Melittangium)
Derived from the reference map by orthology, which does not show that the pathway is active here.
Only part of this genome's gene assignments is listed here.

[Shikimate pathway, phosphoenolpyruvate + erythrose-4P => chorismate (module M00022, partly present)]
1. Phosphoenolpyruvate + D-Erythrose 4-phosphate <=> 2-Dehydro-3-deoxy-D-arabino-heptonate 7-phosphate. Phosphoenolpyruvate + D-Erythrose 4-phosphate + H2O <=> 2-Dehydro-3-deoxy-D-arabino-heptonate 7-phosphate + Orthophosphate (R01826, EC 2.5.1.54). Catalysed by 3-deoxy-7-phosphoheptulonate synthase: MEBOL_000740, MEBOL_000930, MEBOL_007481.
2. 2-Dehydro-3-deoxy-D-arabino-heptonate 7-phosphate <=> 3-Dehydroquinate. 2-Dehydro-3-deoxy-D-arabino-heptonate 7-phosphate <=> 3-Dehydroquinate + Orthophosphate (R03083, EC 4.2.3.4). Catalysed by 3-dehydroquinate synthase: MEBOL_006852.
3. 3-Dehydroquinate <=> 3-Dehydroshikimate. 3-Dehydroquinate <=> 3-Dehydroshikimate + H2O (R03084, EC 4.2.1.10). Catalysed by 3-dehydroquinate dehydratase II: MEBOL_004930.
4. 3-Dehydroshikimate <=> Shikimate. Reaction R02413.
5. Shikimate <=> Shikimate 3-phosphate. Reaction R02412.
6. Shikimate 3-phosphate <=> 5-O-(1-Carboxyvinyl)-3-phosphoshikimate. Phosphoenolpyruvate + Shikimate 3-phosphate <=> Orthophosphate + 5-O-(1-Carboxyvinyl)-3-phosphoshikimate (R03460, EC 2.5.1.19). Catalysed by 3-phosphoshikimate 1-carboxyvinyltransferase: MEBOL_006851.
7. 5-O-(1-Carboxyvinyl)-3-phosphoshikimate <=> Chorismate. 5-O-(1-Carboxyvinyl)-3-phosphoshikimate <=> Chorismate + Orthophosphate (R01714, EC 4.2.3.5). Catalysed by chorismate synthase: MEBOL_006853.

[Ornithine-ammonia cycle (module M00978, partly present)]
1. Ammonia <=> L-Glutamine. ATP + L-Glutamate + Ammonia <=> ADP + Orthophosphate + L-Glutamine (R00253, EC 6.3.1.2). Catalysed by glutamine synthetase: MEBOL_001287, MEBOL_002993.
2. L-Glutamine <=> Carbamoyl phosphate. 2 ATP + L-Glutamine + HCO3- + H2O <=> 2 ADP + Orthophosphate + L-Glutamate + Carbamoyl phosphate (R00575, EC 6.3.5.5). Catalysed by carbamoyl-phosphate synthase large subunit: MEBOL_007716; carbamoyl-phosphate synthase small subunit: MEBOL_006842.
3. Carbamoyl phosphate <=> L-Citrulline. Carbamoyl phosphate + L-Ornithine <=> Orthophosphate + L-Citrulline (R01398, EC 2.1.3.3). Catalysed by ornithine carbamoyltransferase: MEBOL_007700.
4. L-Citrulline <=> N-(L-Arginino)succinate. ATP + L-Citrulline + L-Aspartate <=> AMP + Diphosphate + N-(L-Arginino)succinate (R01954, EC 6.3.4.5). Catalysed by argininosuccinate synthase: MEBOL_007775.
5. N-(L-Arginino)succinate <=> L-Arginine. N-(L-Arginino)succinate <=> Fumarate + L-Arginine (R01086, EC 4.3.2.1). Catalysed by argininosuccinate lyase: MEBOL_007699, MEBOL_007805.
6. L-Arginine <=> CO2 + Ammonia. Reaction R13308.

[Pyrrolnitrin biosynthesis, tryptophan => pyrrolnitrin (module M00790, partly present)]
1. L-Tryptophan <=> 7-Chloro-L-tryptophan. L-Tryptophan + FADH2 + Cl- + Oxygen + H+ <=> 7-Chloro-L-tryptophan + FAD + 2 H2O (R09570, EC 1.14.19.9). Catalysed by tryptophan 7-halogenase: MEBOL_008074.
2. 7-Chloro-L-tryptophan <=> Monodechloroaminopyrrolnitrin. 7-Chloro-L-tryptophan + Oxygen <=> Monodechloroaminopyrrolnitrin + CO2 + 2 H2O (R11105). Catalysed by monodechloroaminopyrrolnitrin synthase: MEBOL_008075.
3. Monodechloroaminopyrrolnitrin <=> Aminopyrrolnitrin. Monodechloroaminopyrrolnitrin + FADH2 + Cl- + Oxygen + H+ <=> Aminopyrrolnitrin + FAD + 2 H2O (R11106, EC 1.14.19.-). Catalysed by tetracycline 7-halogenase / FADH2 O2-dependent halogenase: MEBOL_008076.
4. Aminopyrrolnitrin <=> Pyrrolnitrin. Reaction R11107.

[Ergothioneine biosynthesis, bacteria, histidine => ergothioneine (module M01062, partly present)]
1. L-Glutamate + L-Cysteine => gamma-L-Glutamyl-L-cysteine. ATP + L-Glutamate + L-Cysteine <=> ADP + Orthophosphate + gamma-L-Glutamyl-L-cysteine (R00894, EC 6.3.2.2). Catalysed by glutamate---cysteine ligase: MEBOL_001463.
2. New starting compound: L-Histidine => Hercynine. L-Histidine + 3 S-Adenosyl-L-methionine + H+ <=> Hercynine + 3 S-Adenosyl-L-homocysteine (R01169, EC 2.1.1.44). Catalysed by L-histidine Nalpha-methyltransferase: MEBOL_003284.
3. gamma-L-Glutamyl-L-cysteine + Hercynine => gamma-L-Glutamyl-S-(hercyn-2-yl)-L-cysteine S-oxide. Hercynine + gamma-L-Glutamyl-L-cysteine + Oxygen <=> gamma-L-Glutamyl-S-(hercyn-2-yl)-L-cysteine S-oxide + H2O (R11013, EC 1.14.99.50). Catalysed by gamma-glutamyl hercynylcysteine S-oxide synthase: MEBOL_003283.
4. gamma-L-Glutamyl-S-(hercyn-2-yl)-L-cysteine S-oxide => S-(Hercyn-2-yl)-L-cysteine S-oxide. Reaction R11021.
5. S-(Hercyn-2-yl)-L-cysteine S-oxide => Ergothioneine. Reaction R11023.

[Zeaxanthin biosynthesis, lycopene => beta-carotene => zeaxanthin (module M01045, partly present)]
1. Lycopene <=> gamma-Carotene (R05341, EC 5.5.1.19). Catalysed by lycopene beta-cyclase: MEBOL_004339.
2. gamma-Carotene <=> beta-Carotene (R03824, EC 5.5.1.19). Catalysed by lycopene beta-cyclase: MEBOL_004339.
3. beta-Carotene <=> beta-Cryptoxanthin. Reaction R07558.
4. beta-Cryptoxanthin <=> Zeaxanthin. Reaction R07559.

[Further reactions]
24-Ethylidenelophenol <=> 4alpha-Carboxy-stigmasta-7,24(24(1))-dien-3beta-ol. 24-Ethylidenelophenol + 6 Ferrocytochrome b5 + 3 Oxygen + 6 H+ <=> 4alpha-Carboxy-stigmasta-7,24(24(1))-dien-3beta-ol + 6 Ferricytochrome b5 + 4 H2O (R12379, EC 1.14.18.11). Catalysed by plant 4alpha-monomethylsterol monooxygenase: MEBOL_003525.
24-Methylenelophenol <=> 3beta-Hydroxyergosta-7,24(24(1))-dien-4alpha-carboxylate. 24-Methylenelophenol + 6 Ferrocytochrome b5 + 3 Oxygen + 6 H+ <=> 3beta-Hydroxyergosta-7,24(24(1))-dien-4alpha-carboxylate + 6 Ferricytochrome b5 + 4 H2O (R12378, EC 1.14.18.11). Catalysed by plant 4alpha-monomethylsterol monooxygenase: MEBOL_003525.
trans,trans-Farnesyl diphosphate <=> Presqualene diphosphate. 2 trans,trans-Farnesyl diphosphate <=> Diphosphate + Presqualene diphosphate (R00702, EC 2.5.1.96). Catalysed by 4,4'-diapophytoene synthase: MEBOL_003418.
Malonyl-CoA <=> 3,5,7,9,11,13,15-Heptaoxo-hexadecanoyl-[acp]. 8 Malonyl-CoA + Acyl-carrier protein <=> 3,5,7,9,11,13,15-Heptaoxo-hexadecanoyl-[acp] + 8 CO2 + 8 CoA (R09258, EC 2.3.1.-). Catalysed by minimal PKS ketosynthase (KS/KS alpha): MEBOL_003040; minimal PKS chain-length factor (CLF/KS beta): MEBOL_003041; minimal PKS acyl carrier protein: MEBOL_003042.
3,5,7,9,11,13,15-Heptaoxo-hexadecanoyl-[acp] <=> 7,9,12-Octaketide intermediate 1 (R09259). Catalysed by minimal PKS ketosynthase (KS/KS alpha): MEBOL_003040; minimal PKS chain-length factor (CLF/KS beta): MEBOL_003041; minimal PKS acyl carrier protein: MEBOL_003042.
Malonamoyl-[acyl-carrier protein] + Malonyl-CoA <=> 18-Carbamoyl-3,5,7,9,11,13,15,17-octaoxooctadecanoyl-[acp]. Malonamoyl-[acyl-carrier protein] + 8 Malonyl-CoA <=> 18-Carbamoyl-3,5,7,9,11,13,15,17-octaoxooctadecanoyl-[acp] + 8 CO2 + 8 CoA (R11516, EC 2.3.1.260). Catalysed by minimal PKS ketosynthase (KS/KS alpha): MEBOL_003040; minimal PKS chain-length factor (CLF/KS beta): MEBOL_003041; minimal PKS acyl carrier protein: MEBOL_003042.
Malonyl-CoA <=> 3,5,7,9,11,13,15,17,19-Nonaoxo-eicosanoyl-[acp]. 10 Malonyl-CoA + Acyl-carrier protein <=> 3,5,7,9,11,13,15,17,19-Nonaoxo-eicosanoyl-[acp] + 10 CO2 + 10 CoA (R06643, EC 2.3.1.235, 2.3.1.-). Catalysed by minimal PKS ketosynthase (KS/KS alpha): MEBOL_003040; minimal PKS chain-length factor (CLF/KS beta): MEBOL_003041; minimal PKS acyl carrier protein: MEBOL_003042.
3-Oxo-OPC8-CoA <=> OPC6-CoA. OPC6-CoA + Acetyl-CoA <=> CoA + 3-Oxo-OPC8-CoA (R07891, EC 2.3.1.16). Catalysed by acetyl-CoA acyltransferase: MEBOL_005462, MEBOL_005627.
3-Oxo-OPC6-CoA <=> OPC4-CoA. OPC4-CoA + Acetyl-CoA <=> CoA + 3-Oxo-OPC6-CoA (R07895, EC 2.3.1.16). Catalysed by acetyl-CoA acyltransferase: MEBOL_005462, MEBOL_005627.
3-Oxo-OPC4-CoA <=> (+)-7-Isojasmonic acid CoA. (+)-7-Isojasmonic acid CoA + Acetyl-CoA <=> CoA + 3-Oxo-OPC4-CoA (R07899, EC 2.3.1.16). Catalysed by acetyl-CoA acyltransferase: MEBOL_005462, MEBOL_005627.
Phytyl diphosphate + Homogentisate <=> 2-Methyl-6-phytylquinol. Phytyl diphosphate + Homogentisate <=> 2-Methyl-6-phytylquinol + Diphosphate + CO2 (R07500, EC 2.5.1.115). Catalysed by homogentisate phytyltransferase / homogentisate geranylgeranyltransferase: MEBOL_007651.
Geranylgeranyl diphosphate + Homogentisate <=> 6-Geranylgeranyl-2-methylbenzene-1,4-diol. Geranylgeranyl diphosphate + Homogentisate <=> Diphosphate + 6-Geranylgeranyl-2-methylbenzene-1,4-diol + CO2 (R10708, EC 2.5.1.116). Catalysed by homogentisate phytyltransferase / homogentisate geranylgeranyltransferase: MEBOL_007651.
L-Proline <=> L-Prolyl-[pcp]. L-Proline + Peptidyl-carrier protein + ATP <=> L-Prolyl-[pcp] + AMP + Diphosphate (R06746, EC 6.2.1.53). Catalysed by L-proline---[L-prolyl-carrier protein] ligase: MEBOL_001697.
L-Prolyl-[pcp] <=> Pyrrole-2-carbonyl-[pcp]. L-Prolyl-[pcp] + 2 Electron-transferring flavoprotein <=> Pyrrole-2-carbonyl-[pcp] + 2 Reduced electron-transferring flavoprotein (R06747, EC 1.3.8.14). Catalysed by L-prolyl-PCP dehydrogenase: MEBOL_001696, MEBOL_007008.
4-Hydroxy-3-polyprenylbenzoate <=> 2-Polyprenylphenol. 2-Polyprenylphenol + CO2 <=> 4-Hydroxy-3-polyprenylbenzoate (R04985, EC 4.1.1.98). Catalysed by flavin prenyltransferase: MEBOL_002468.
2-Methoxy-6-all-trans-polyprenyl-1,4-benzoquinol <=> 5-Methoxy-2-methyl-3-(all-trans-polyprenyl)benzene-1,4-diol. S-Adenosyl-L-methionine + 2-Methoxy-6-all-trans-polyprenyl-1,4-benzoquinol <=> S-Adenosyl-L-homocysteine + 5-Methoxy-2-methyl-3-(all-trans-polyprenyl)benzene-1,4-diol (R09737, EC 2.1.1.201). Catalysed by demethylmenaquinone methyltransferase / 2-methoxy-6-polyprenyl-1,4-benzoquinol methylase: MEBOL_006856.
D-Fructose 6-phosphate <=> D-Mannose 6-phosphate. D-Mannose 6-phosphate <=> D-Fructose 6-phosphate (R00772, EC 5.3.1.8). Catalysed by mannose-6-phosphate isomerase: MEBOL_006834.
D-Mannose 6-phosphate <=> D-Mannose 1-phosphate (R01818, EC 5.4.2.8). Catalysed by phosphomannomutase: MEBOL_001369; phosphomannomutase / phosphoglucomutase: MEBOL_002226.
D-Mannose 1-phosphate <=> GDP-mannose. GTP + D-Mannose 1-phosphate <=> Diphosphate + GDP-mannose (R00885, EC 2.7.7.13). Catalysed by mannose-1-phosphate guanylyltransferase: MEBOL_001202; mannose-1-phosphate guanylyltransferase: MEBOL_002237.
Isopenicillin N <=> Penicillin N (R04147, EC 5.1.1.17). Catalysed by isopenicillin-N epimerase: MEBOL_001410.
D-Glyceraldehyde 3-phosphate + Pyruvate <=> 1-Deoxy-D-xylulose 5-phosphate. Pyruvate + D-Glyceraldehyde 3-phosphate <=> 1-Deoxy-D-xylulose 5-phosphate + CO2 (R05636, EC 2.2.1.7). Catalysed by 1-deoxy-D-xylulose-5-phosphate synthase: MEBOL_008009.
Tetracycline <=> Chlortetracycline. Tetracycline + FADH2 + Cl- + Oxygen + H+ <=> Chlortetracycline + FAD + 2 H2O (R11478, EC 1.14.19.49). Catalysed by tetracycline 7-halogenase / FADH2 O2-dependent halogenase: MEBOL_008076.
Indoleglycerol phosphate <=> Indole. Indoleglycerol phosphate <=> Indole + D-Glyceraldehyde 3-phosphate (R02340, EC 4.2.1.20). Catalysed by tryptophan synthase alpha chain: MEBOL_001816; tryptophan synthase beta chain: MEBOL_001815.
L-Methionine <=> S-Adenosyl-L-methionine. Orthophosphate + Diphosphate + S-Adenosyl-L-methionine <=> ATP + L-Methionine + H2O (R00177, EC 2.5.1.6). Catalysed by S-adenosylmethionine synthetase: MEBOL_002265.
L-4-Hydroxyphenylglycine + L-Arginine + L-Serine <=> Nocardicin G. 5 ATP + 3 L-4-Hydroxyphenylglycine + L-Arginine + L-Serine + H2O <=> 5 AMP + 5 Diphosphate + Nocardicin G + L-4-Hydroxyphenylglycyl-L-arginine (R10880). Catalysed by MbtH protein: MEBOL_001873.
L-Tryptophan <=> Tryptamine. L-Tryptophan <=> Tryptamine + CO2 (R00685, EC 4.1.1.105, 4.1.1.28). Catalysed by aromatic-L-amino-acid/L-tryptophan decarboxylase: MEBOL_003567.
Lycopene <=> 1-Hydroxy-1,2-dihydrolycopene. Lycopene + H2O <=> 1-Hydroxy-1,2-dihydrolycopene (R07519, EC 4.2.1.131). Catalysed by carotenoid 1,2-hydratase: MEBOL_004337.
Anhydrorhodovibrin <=> Rhodovibrin. Anhydrorhodovibrin + H2O <=> Rhodovibrin (R07522, EC 4.2.1.131). Catalysed by carotenoid 1,2-hydratase: MEBOL_004337.
gamma-Carotene <=> 1'-Hydroxy-gamma-carotene. gamma-Carotene + H2O <=> 1'-Hydroxy-gamma-carotene (R07516, EC 4.2.1.131). Catalysed by carotenoid 1,2-hydratase: MEBOL_004337.
beta-Carotene <=> Echinenone. beta-Carotene + 2 Reduced acceptor + 2 Oxygen <=> Echinenone + 2 Acceptor + 3 H2O (R05345, EC 1.14.99.63). Catalysed by beta-carotene/zeaxanthin 4-ketolase: MEBOL_001798.
Echinenone <=> Canthaxanthin. Echinenone + 2 Reduced acceptor + 2 Oxygen <=> Canthaxanthin + 2 Acceptor + 3 H2O (R07563, EC 1.14.99.63). Catalysed by beta-carotene/zeaxanthin 4-ketolase: MEBOL_001798.
Chorismate <=> Prephenate (R01715, EC 5.4.99.5). Catalysed by chorismate mutase / prephenate dehydratase: MEBOL_000604.
Prephenate <=> Phenylpyruvate. Prephenate <=> Phenylpyruvate + H2O + CO2 (R01373, EC 4.2.1.51, 4.2.1.91). Catalysed by cyclohexadienyl dehydratase: MEBOL_007046; prephenate dehydratase: MEBOL_000605; chorismate mutase / prephenate dehydratase: MEBOL_000604.
Phenylpyruvate <=> L-Phenylalanine. L-Phenylalanine + 2-Oxoglutarate <=> Phenylpyruvate + L-Glutamate (R00694, EC 2.6.1.1, 2.6.1.9). Catalysed by aspartate aminotransferase: MEBOL_004017, MEBOL_007718; histidinol-phosphate aminotransferase: MEBOL_006186, MEBOL_006443.
L-Arogenate <=> L-Phenylalanine. L-Arogenate <=> L-Phenylalanine + H2O + CO2 (R00691, EC 4.2.1.51, 4.2.1.91). Catalysed by cyclohexadienyl dehydratase: MEBOL_007046; prephenate dehydratase: MEBOL_000605; chorismate mutase / prephenate dehydratase: MEBOL_000604.
Presqualene diphosphate <=> 4,4'-Diapophytoene. Presqualene diphosphate <=> 4,4'-Diapophytoene + Diphosphate (R09793, EC 2.5.1.96). Catalysed by 4,4'-diapophytoene synthase: MEBOL_003418.
trans,trans-Farnesyl diphosphate <=> di-trans,poly-cis-Undecaprenyl diphosphate. trans,trans-Farnesyl diphosphate + 8 Isopentenyl diphosphate <=> di-trans,poly-cis-Undecaprenyl diphosphate + 8 Diphosphate (R06447, EC 2.5.1.31). Catalysed by undecaprenyl diphosphate synthase: MEBOL_000764.
trans,trans-Farnesyl diphosphate <=> (1E,4S,5E,7R)-Germacra-1(10),5-dien-11-ol. trans,trans-Farnesyl diphosphate + H2O <=> (1E,4S,5E,7R)-Germacra-1(10),5-dien-11-ol + Diphosphate (R07647, EC 4.2.3.22). Catalysed by germacradienol/geosmin synthase: MEBOL_001975.
(1E,4S,5E,7R)-Germacra-1(10),5-dien-11-ol <=> Geosmin. (1E,4S,5E,7R)-Germacra-1(10),5-dien-11-ol + H2O <=> Geosmin + Acetone (R09487, EC 4.1.99.16). Catalysed by germacradienol/geosmin synthase: MEBOL_001975.
trans,trans-Farnesyl diphosphate <=> all-trans-Octaprenyl diphosphate. trans,trans-Farnesyl diphosphate + 5 Isopentenyl diphosphate <=> all-trans-Octaprenyl diphosphate + 5 Diphosphate (R09248, EC 2.5.1.90). Catalysed by octaprenyl-diphosphate synthase: MEBOL_006763.
Acyl-carrier protein + Malonyl-CoA <=> Malonyl-[acyl-carrier protein]. Malonyl-CoA + Acyl-carrier protein <=> CoA + Malonyl-[acyl-carrier protein] (R01626, EC 2.3.1.39). Catalysed by [acyl-carrier-protein] S-malonyltransferase: MEBOL_005963, MEBOL_006606, MEBOL_007015.
Ultra-long-chain mono-unsaturated trans-2-enoyl-[acyl-carrier protein] <=> Ultra-long-chain mono-unsaturated acyl-[acyl-carrier protein]. Ultra-long-chain mono-unsaturated acyl-[acyl-carrier protein] + NAD+ <=> Ultra-long-chain mono-unsaturated trans-2-enoyl-[acyl-carrier protein] + NADH + H+ (R13269, EC 1.3.1.118). Catalysed by meromycolic acid enoyl-[acyl-carrier protein] reductase: MEBOL_001778.
Ultra-long-chain di-unsaturated trans-2-enoyl-[acyl-carrier protein] <=> Ultra-long-chain di-unsaturated acyl-[acyl-carrier protein]. Ultra-long-chain di-unsaturated acyl-[acyl-carrier protein] + NAD+ <=> Ultra-long-chain di-unsaturated trans-2-enoyl-[acyl-carrier protein] + NADH + H+ (R13273, EC 1.3.1.118). Catalysed by meromycolic acid enoyl-[acyl-carrier protein] reductase: MEBOL_001778.
Propanoyl-CoA + Malonyl-CoA <=> 3,5,7,9,11,13,15,17,19-Nonaoxo-henicosanoyl-[acp]. Propanoyl-CoA + 9 Malonyl-CoA + Acyl-carrier protein <=> 3,5,7,9,11,13,15,17,19-Nonaoxo-henicosanoyl-[acp] + 9 CO2 + 9 CoA (R06644, EC 2.3.1.-). Catalysed by minimal PKS ketosynthase (KS/KS alpha): MEBOL_003040; minimal PKS chain-length factor (CLF/KS beta): MEBOL_003041; minimal PKS acyl carrier protein: MEBOL_003042.
Acetyl-CoA <=> Malonyl-CoA. ATP + Acetyl-CoA + HCO3- <=> ADP + Orthophosphate + Malonyl-CoA (R00742, EC 6.4.1.2). Catalysed by acetyl-CoA carboxylase, biotin carboxylase subunit: MEBOL_001256, MEBOL_001422, MEBOL_004571; acetyl-CoA carboxylase carboxyl transferase subunit alpha: MEBOL_006442; acetyl-CoA carboxylase carboxyl transferase subunit beta: MEBOL_000435; acetyl-CoA carboxylase biotin carboxyl carrier protein: MEBOL_001255, MEBOL_001423.
Acetaldehyde <=> Acetate. Acetaldehyde + NAD+ + H2O <=> Acetate + NADH + H+ (R00710, EC 1.2.1.3). Catalysed by aldehyde dehydrogenase (NAD+): MEBOL_004089.
Acetate <=> Acetyl-CoA. ATP + Acetate + CoA <=> AMP + Diphosphate + Acetyl-CoA (R00235, EC 6.2.1.1). Catalysed by acetyl-CoA synthetase: MEBOL_000749, MEBOL_004362.
Propanoyl-CoA + Acetyl-CoA <=> 2-Methylacetoacetyl-CoA. Propanoyl-CoA + Acetyl-CoA <=> CoA + 2-Methylacetoacetyl-CoA (R00927, EC 2.3.1.16). Catalysed by acetyl-CoA acyltransferase: MEBOL_005462, MEBOL_005627.
cis-beta-D-Glucosyl-2-hydroxycinnamate <=> cis-2-Hydroxycinnamate. cis-beta-D-Glucosyl-2-hydroxycinnamate + H2O <=> cis-2-Hydroxycinnamate + D-Glucose (R04998, EC 3.2.1.21). Catalysed by beta-glucosidase: MEBOL_001900, MEBOL_003466, MEBOL_006069, MEBOL_007154, MEBOL_007706; beta-glucosidase: MEBOL_001941, MEBOL_002678, MEBOL_005404.
Acetaldehyde <=> Acetate. Acetaldehyde + NADP+ + H2O <=> Acetate + NADPH + H+ (R00711, EC 1.2.1.-). Catalysed by aldehyde dehydrogenase: MEBOL_000677, MEBOL_003731.
Malonyl-CoA <=> Dodecanoyl-[acyl-carrier protein]. Malonyl-CoA + Acetyl-CoA <=> Dodecanoyl-[acyl-carrier protein] (R11671). Catalysed by 3-oxoacyl-[acyl-carrier protein] reductase: MEBOL_002704, MEBOL_003044, MEBOL_003610, MEBOL_004723, MEBOL_005964, MEBOL_007830; [acyl-carrier-protein] S-malonyltransferase: MEBOL_005963, MEBOL_006606, MEBOL_007015.
L-Aspartate <=> Oxaloacetate. L-Aspartate + 2-Oxoglutarate <=> Oxaloacetate + L-Glutamate (R00355, EC 2.6.1.1). Catalysed by aspartate aminotransferase: MEBOL_004017, MEBOL_007718.
Pyruvate <=> Phosphoenolpyruvate. ATP + Pyruvate + H2O <=> AMP + Phosphoenolpyruvate + Orthophosphate (R00199, EC 2.7.9.2). Catalysed by pyruvate, water dikinase: MEBOL_000837, MEBOL_001318, MEBOL_005346.
Pyruvate <=> Phosphoenolpyruvate. ATP + Pyruvate <=> ADP + Phosphoenolpyruvate (R00200, EC 2.7.1.40). Catalysed by pyruvate kinase: MEBOL_001936, MEBOL_006847.
Pyruvate <=> Acetyl-CoA. Pyruvate + CoA + NAD+ <=> Acetyl-CoA + CO2 + NADH + H+ (R00209, EC 1.2.1.104). Catalysed by pyruvate dehydrogenase E1 component subunit alpha: MEBOL_000558; pyruvate dehydrogenase E1 component subunit beta: MEBOL_000557; dihydrolipoyl dehydrogenase: MEBOL_006201; pyruvate dehydrogenase E2 component (dihydrolipoyllysine-residue acetyltransferase): MEBOL_000556, MEBOL_006203.
Oxaloacetate <=> Phosphoenolpyruvate. GTP + Oxaloacetate <=> GDP + Phosphoenolpyruvate + CO2 (R00431, EC 4.1.1.32). Catalysed by phosphoenolpyruvate carboxykinase (GTP): MEBOL_004731.
Oxaloacetate <=> Phosphoenolpyruvate. ITP + Oxaloacetate <=> IDP + Phosphoenolpyruvate + CO2 (R00726, EC 4.1.1.32). Catalysed by phosphoenolpyruvate carboxykinase (GTP): MEBOL_004731.
4-Coumarate <=> 4-Hydroxystyrene. 4-Coumarate <=> 4-Hydroxystyrene + CO2 (R02952, EC 4.1.1.102). Catalysed by flavin prenyltransferase: MEBOL_002468.
3,4-Dihydroxy-L-phenylalanine <=> Dopamine. 3,4-Dihydroxy-L-phenylalanine <=> Dopamine + CO2 (R02080, EC 4.1.1.28). Catalysed by aromatic-L-amino-acid/L-tryptophan decarboxylase: MEBOL_003567.
Dopamine <=> 3,4-Dihydroxyphenylacetaldehyde. Dopamine + H2O + Oxygen <=> 3,4-Dihydroxyphenylacetaldehyde + Ammonia + Hydrogen peroxide (R04300, EC 1.4.3.21). Catalysed by primary-amine oxidase: MEBOL_005828.
(S)-4-Hydroxymandelate <=> 4-Hydroxyphenylglyoxylate. (S)-4-Hydroxymandelate + Oxygen <=> 4-Hydroxyphenylglyoxylate + Hydrogen peroxide (R06633, EC 1.1.3.46). Catalysed by 4-hydroxymandelate oxidase: MEBOL_001680.
4-Hydroxyphenylglyoxylate <=> L-4-Hydroxyphenylglycine. 4-Hydroxyphenylglyoxylate + L-Tyrosine <=> L-4-Hydroxyphenylglycine + 3-(4-Hydroxyphenyl)pyruvate (R06626, EC 2.6.1.103). Catalysed by (S)-3,5-dihydroxyphenylglycine transaminase: MEBOL_005603.
L-Tyrosine <=> 3,4-Dihydroxy-L-phenylalanine. L-Tyrosine + Oxygen <=> 3,4-Dihydroxy-L-phenylalanine + H2O (R00731, EC 1.14.18.1). Catalysed by tyrosinase: MEBOL_007060.
L-Tyrosine <=> 3-(4-Hydroxyphenyl)pyruvate. L-Tyrosine + 2-Oxoglutarate <=> 3-(4-Hydroxyphenyl)pyruvate + L-Glutamate (R00734, EC 2.6.1.1, 2.6.1.9). Catalysed by aspartate aminotransferase: MEBOL_004017, MEBOL_007718; histidinol-phosphate aminotransferase: MEBOL_006186, MEBOL_006443.
L-Tyrosine <=> Tyramine. L-Tyrosine <=> Tyramine + CO2 (R00736, EC 4.1.1.28). Catalysed by aromatic-L-amino-acid/L-tryptophan decarboxylase: MEBOL_003567.
Tyramine <=> Dopamine. Tyramine + Oxygen + NADH + H+ <=> Dopamine + NAD+ + H2O (R02383, EC 1.14.18.1). Catalysed by tyrosinase: MEBOL_007060.
all-trans-Neurosporene <=> Chloroxanthin. all-trans-Neurosporene + H2O <=> Chloroxanthin (R07532, EC 4.2.1.131). Catalysed by carotenoid 1,2-hydratase: MEBOL_004337.
Spheroidene <=> Hydroxyspheroidene. Spheroidene + H2O <=> Hydroxyspheroidene (R07536, EC 4.2.1.131). Catalysed by carotenoid 1,2-hydratase: MEBOL_004337.
Spheroidenone <=> Hydroxyspheroidenone. Spheroidenone + H2O <=> Hydroxyspheroidenone (R07539, EC 4.2.1.131). Catalysed by carotenoid 1,2-hydratase: MEBOL_004337.
Dimethylallyl diphosphate <=> tRNA containing 6-isopentenyladenosine. Dimethylallyl diphosphate + tRNA adenine <=> Diphosphate + tRNA containing 6-isopentenyladenosine (R01122, EC 2.5.1.75). Catalysed by tRNA dimethylallyltransferase: MEBOL_007355.
N6-(Delta2-Isopentenyl)-adenine <=> Adenine. N6-(Delta2-Isopentenyl)-adenine + H2O + Acceptor <=> Adenine + 3-Methyl-2-butenal + Reduced acceptor (R05708, EC 1.5.99.12). Catalysed by cytokinin dehydrogenase: MEBOL_006475, MEBOL_007005.
Menaquinone <=> Menaquinol. Menaquinone + H+ + NADH <=> Menaquinol + NAD+ (R02964, EC 1.6.5.2). Catalysed by NAD(P)H dehydrogenase (quinone): MEBOL_003870; NAD(P)H dehydrogenase (quinone): MEBOL_003143, MEBOL_007100.
Isochorismate <=> (2S,3S)-2,3-Dihydro-2,3-dihydroxybenzoate. Isochorismate + H2O <=> (2S,3S)-2,3-Dihydro-2,3-dihydroxybenzoate + Pyruvate (R03037, EC 3.3.2.1). Catalysed by bifunctional isochorismate lyase / aryl carrier protein: MEBOL_000928.
(2S,3S)-2,3-Dihydro-2,3-dihydroxybenzoate <=> 2,3-Dihydroxybenzoate. (2S,3S)-2,3-Dihydro-2,3-dihydroxybenzoate + NAD+ <=> 2,3-Dihydroxybenzoate + NADH + H+ (R01505, EC 1.3.1.28). Catalysed by 2,3-dihydro-2,3-dihydroxybenzoate dehydrogenase: MEBOL_000925.
2,3-Dihydroxybenzoate <=> Enterochelin. 6 ATP + 3 2,3-Dihydroxybenzoate + 3 L-Serine <=> Enterochelin + 6 AMP + 6 Diphosphate (R07644, EC 6.3.2.14). Catalysed by bifunctional isochorismate lyase / aryl carrier protein: MEBOL_000928; 2,3-dihydroxybenzoate---[aryl-carrier protein] ligase: MEBOL_000927.
Phylloquinol <=> Phylloquinone. Phylloquinone + NADH + H+ <=> Phylloquinol + NAD+ (R03816, EC 1.6.5.2). Catalysed by NAD(P)H dehydrogenase (quinone): MEBOL_003870; NAD(P)H dehydrogenase (quinone): MEBOL_003143, MEBOL_007100.
L-Valine <=> 3-Methyl-2-oxobutanoic acid. L-Valine + Pyruvate <=> 3-Methyl-2-oxobutanoic acid + L-Alanine (R01215, EC 2.6.1.66). Catalysed by alanine-synthesizing transaminase: MEBOL_004278, MEBOL_004719.
2-Oxoglutarate <=> Succinyl-CoA. 2-Oxoglutarate + CoA + NAD+ <=> Succinyl-CoA + CO2 + NADH + H+ (R08549, EC 1.2.1.105). Catalysed by 2-oxoglutarate dehydrogenase E1 component: MEBOL_001779; dihydrolipoyl dehydrogenase: MEBOL_006201; 2-oxoglutarate dehydrogenase E2 component (dihydrolipoamide succinyltransferase): MEBOL_001780.
L-Glutamate <=> 2-Oxoglutarate. 2 L-Glutamate + NADP+ <=> L-Glutamine + 2-Oxoglutarate + NADPH + H+ (R00114, EC 1.4.1.13). Catalysed by glutamate synthase (NADPH) large chain: MEBOL_001968; glutamate synthase (NADPH) small chain: MEBOL_001967.
L-Glutamate <=> L-Glutamyl 5-phosphate. ATP + L-Glutamate <=> ADP + L-Glutamyl 5-phosphate (R00239, EC 2.7.2.11). Catalysed by glutamate 5-kinase: MEBOL_004861.
L-Glutamate <=> N-Acetyl-L-glutamate. Acetyl-CoA + L-Glutamate <=> CoA + N-Acetyl-L-glutamate (R00259, EC 2.3.1.1). Catalysed by glutamate N-acetyltransferase / amino-acid N-acetyltransferase: MEBOL_005042, MEBOL_007697.
N-Acetyl-L-glutamate <=> N-Acetyl-L-glutamate 5-phosphate. ATP + N-Acetyl-L-glutamate <=> ADP + N-Acetyl-L-glutamate 5-phosphate (R02649, EC 2.7.2.8). Catalysed by acetylglutamate kinase: MEBOL_007697, MEBOL_002072.
Links L-2,4-Diaminobutanoate and 1,3-Diaminopropane. L-2,4-Diaminobutanoate <=> 1,3-Diaminopropane + CO2 (R07650, EC 4.1.1.86). Catalysed by L-2,4-diaminobutyrate decarboxylase: MEBOL_002529.
Uroporphyrinogen I <=> Coproporphyrinogen I. Uroporphyrinogen I <=> Coproporphyrinogen I + 4 CO2 (R04972, EC 4.1.1.37). Catalysed by uroporphyrinogen decarboxylase: MEBOL_005461.
Coproporphyrinogen III <=> Coproporphyrin III. Coproporphyrinogen III + 3 Oxygen <=> Coproporphyrin III + 3 Hydrogen peroxide (R04178, EC 1.3.3.15). Catalysed by protoporphyrinogen/coproporphyrinogen III oxidase: MEBOL_004781.
Heme <=> Heme O. Heme + H2O + trans,trans-Farnesyl diphosphate <=> Heme O + Diphosphate (R07411, EC 2.5.1.141). Catalysed by heme o synthase: MEBOL_005509.
Heme O <=> Heme A. Heme O + H2O + 2 Acceptor <=> Heme A + 2 Reduced acceptor (R07412, EC 1.17.99.9). Catalysed by heme a synthase: MEBOL_004075.
Heme <=> Biliverdin. Heme + 6 Reduced ferredoxin + 3 Oxygen + 6 H+ <=> Biliverdin + Fe2+ + CO + 6 Oxidized ferredoxin + 3 H2O (R11579, EC 1.14.15.20). Catalysed by heme oxygenase (biliverdin-producing, ferredoxin): MEBOL_005156.
Heme <=> Biliverdin-IX-delta. Heme + 3 Reduced acceptor + 3 Oxygen <=> Biliverdin-IX-delta + CO + Fe2+ + 3 Acceptor + 3 H2O (R11816, EC 1.14.99.58). Catalysed by heme oxygenase (biliverdin-IX-beta and delta-forming): MEBOL_007266.
3-Phospho-D-glycerate <=> 3-Phospho-D-glyceroyl phosphate. ATP + 3-Phospho-D-glycerate <=> ADP + 3-Phospho-D-glyceroyl phosphate (R01512, EC 2.7.2.3). Catalysed by phosphoglycerate kinase: MEBOL_000341.
3-Phospho-D-glycerate <=> 3-Phosphonooxypyruvate. 3-Phospho-D-glycerate + NAD+ <=> 3-Phosphonooxypyruvate + NADH + H+ (R01513, EC 1.1.1.95). Catalysed by D-3-phosphoglycerate dehydrogenase / 2-oxoglutarate reductase: MEBOL_002018.
L-Serine <=> Pyruvate. L-Serine <=> Pyruvate + Ammonia (R00220, EC 4.3.1.17, 4.3.1.19). Catalysed by L-serine dehydratase: MEBOL_000487; threonine dehydratase: MEBOL_001534, MEBOL_004950.
L-Serine <=> O-Phospho-L-serine. O-Phospho-L-serine + H2O <=> L-Serine + Orthophosphate (R00582, EC 3.1.3.3). Catalysed by phosphoserine phosphatase: MEBOL_004530.
O-Phospho-L-serine <=> 3-Phosphonooxypyruvate. O-Phospho-L-serine + 2-Oxoglutarate <=> 3-Phosphonooxypyruvate + L-Glutamate (R04173, EC 2.6.1.52). Catalysed by phosphoserine aminotransferase: MEBOL_005854.
L-Serine <=> L-Cysteine. L-Serine + Hydrogen sulfide <=> L-Cysteine + H2O (R00891, EC 4.2.1.22). Catalysed by cystathionine beta-synthase: MEBOL_000648, MEBOL_001204.
L-Serine <=> L-Cystathionine. L-Serine + L-Homocysteine <=> L-Cystathionine + H2O (R01290, EC 4.2.1.22). Catalysed by cystathionine beta-synthase: MEBOL_000648, MEBOL_001204.
L-Cystathionine <=> L-Cysteine. L-Cystathionine + H2O <=> L-Cysteine + Ammonia + 2-Oxobutanoate (R01001, EC 4.4.1.1). Catalysed by cystathionine gamma-lyase: MEBOL_001210.
L-Homocysteine <=> L-Methionine. 5-Methyltetrahydrofolate + L-Homocysteine <=> Tetrahydrofolate + L-Methionine (R00946, EC 2.1.1.13). Catalysed by 5-methyltetrahydrofolate--homocysteine methyltransferase: MEBOL_000021, MEBOL_000022.
2-(2'-Methylthio)ethylmalic acid <=> 3-(2'-Methylthio)ethylmalic acid (R08620, EC 4.2.1.170). Catalysed by 3-isopropylmalate/(R)-2-methylmalate dehydratase large subunit: MEBOL_000464.
2-Oxo-5-methylthiopentanoic acid <=> Homomethionine. 2-Oxo-5-methylthiopentanoic acid + L-Amino acid <=> Homomethionine + 2-Oxo acid (R08622, EC 2.6.1.-). Catalysed by branched-chain amino acid aminotransferase: MEBOL_000187, MEBOL_003207, MEBOL_004288, MEBOL_005160.
D-Glycerate <=> 2-Phospho-D-glycerate. D-Glycerate + ATP <=> 2-Phospho-D-glycerate + ADP (R08572, EC 2.7.1.165). Catalysed by glycerate 2-kinase: MEBOL_001235.
2-Phospho-D-glycerate <=> Phosphoenolpyruvate. 2-Phospho-D-glycerate <=> Phosphoenolpyruvate + H2O (R00658, EC 4.2.1.11). Catalysed by enolase 1/2/3: MEBOL_007902.
2-Phospho-D-glycerate <=> 3-Phospho-D-glycerate (R01518, EC 5.4.2.11, 5.4.2.12). Catalysed by 2,3-bisphosphoglycerate-dependent phosphoglycerate mutase: MEBOL_002651; 2,3-bisphosphoglycerate-independent phosphoglycerate mutase: MEBOL_000474.
Ammonia <=> L-Glutamine. L-Glutamine + H2O <=> L-Glutamate + Ammonia (R00256, EC 6.3.5.5). Catalysed by carbamoyl-phosphate synthase large subunit: MEBOL_007716; carbamoyl-phosphate synthase small subunit: MEBOL_006842.
Acarbose <=> Acarbose 7IV-phosphate. ATP + Acarbose <=> ADP + Acarbose 7IV-phosphate (R11184, EC 2.7.1.187). Catalysed by acarbose 7IV-phosphotransferase: MEBOL_002883.
L-Proline <=> (S)-1-Pyrroline-5-carboxylate. L-Proline + NAD+ <=> (S)-1-Pyrroline-5-carboxylate + NADH + H+ (R01248, EC 1.5.1.2). Catalysed by pyrroline-5-carboxylate reductase: MEBOL_000066.
L-Proline <=> (S)-1-Pyrroline-5-carboxylate. L-Proline + NADP+ <=> (S)-1-Pyrroline-5-carboxylate + NADPH + H+ (R01251, EC 1.5.1.2). Catalysed by pyrroline-5-carboxylate reductase: MEBOL_000066.
L-Proline <=> (S)-1-Pyrroline-5-carboxylate. L-Proline + Quinone <=> (S)-1-Pyrroline-5-carboxylate + Hydroquinone (R01253, EC 1.5.5.2). Catalysed by proline dehydrogenase: MEBOL_003098.
ATP + Glycerol <=> ADP + sn-Glycerol 3-phosphate (R00847, EC 2.7.1.30). Catalysed by glycerol kinase: MEBOL_002520.
Links 1-Acylglycerol and Glycerol. 1-Acylglycerol + H2O <=> Glycerol + Fatty acid (R01351, EC 3.1.1.23). Catalysed by acylglycerol lipase: MEBOL_001013.
Links D-Glyceraldehyde and D-Glycerate. D-Glyceraldehyde + NAD+ + H2O <=> D-Glycerate + NADH + H+ (R01752, EC 1.2.1.3). Catalysed by aldehyde dehydrogenase (NAD+): MEBOL_004089.
Links Triacylglycerol and 1,2-Diacyl-sn-glycerol. Triacylglycerol + H2O <=> 1,2-Diacyl-sn-glycerol + Fatty acid (R02250, EC 3.1.1.3). Catalysed by triacylglycerol lipase: MEBOL_003137.
CDP-diacylglycerol <=> Phosphatidylserine. CDP-diacylglycerol + L-Serine <=> CMP + Phosphatidylserine (R01800, EC 2.7.8.8). Catalysed by CDP-diacylglycerol---serine O-phosphatidyltransferase: MEBOL_000302, MEBOL_004983.
Phosphatidylserine <=> Phosphatidylethanolamine. Phosphatidylserine <=> Phosphatidylethanolamine + CO2 (R02055, EC 4.1.1.65). Catalysed by phosphatidylserine decarboxylase: MEBOL_007357.
Phosphatidate <=> CDP-diacylglycerol. CTP + Phosphatidate <=> Diphosphate + CDP-diacylglycerol (R01799, EC 2.7.7.41). Catalysed by phosphatidate cytidylyltransferase: MEBOL_000763.
